Pathway: Carbon fixation pathways in prokaryotes - Agathobacter rectalis M104/1
KEGG pathway era00720
Organism: Agathobacter rectalis M104/1 (Prokaryotes > Bacteria > Clostridia > Agathobacter)
The steps and any description are KEGG's general ones. This genome's genes are matched to them by orthology.
Class: Metabolism > Energy metabolism

[Phosphate acetyltransferase-acetate kinase pathway, acetyl-CoA => acetate (module M00579, complete in this genome)]
1. Acetyl-CoA <=> Acetyl phosphate. Acetyl-CoA + Orthophosphate <=> CoA + Acetyl phosphate (R00230, EC 2.3.1.8). Catalysed by phosphate acetyltransferase: ERE_16410.
2. Acetyl phosphate <=> Acetate. ATP + Acetate <=> ADP + Acetyl phosphate (R00315, EC 2.7.2.1). Catalysed by acetate kinase: ERE_15910.

[Further reactions]
- Fumarate <=> (S)-Malate. (S)-Malate <=> Fumarate + H2O (R01082, EC 4.2.1.2). Catalysed by fumarate hydratase subunit alpha: ERE_29700; fumarate hydratase subunit beta: ERE_29690.
- Acetoacetyl-CoA => Acetyl-CoA. 2 Acetyl-CoA <=> CoA + Acetoacetyl-CoA (R00238, EC 2.3.1.9). Catalysed by acetyl-CoA C-acetyltransferase: ERE_22580.
- Acetyl-CoA => Pyruvate. 2 Reduced ferredoxin + Acetyl-CoA + CO2 + 2 H+ <=> 2 Oxidized ferredoxin + Pyruvate + CoA (R01196, EC 1.2.7.1). Catalysed by pyruvate-ferredoxin/flavodoxin oxidoreductase: ERE_16120.
- Acetyl-CoA => Pyruvate. Pyruvate + CoA + Oxidized flavodoxin <=> Acetyl-CoA + CO2 + Reduced flavodoxin (R10866, EC 1.2.8.1). Catalysed by pyruvate-ferredoxin/flavodoxin oxidoreductase: ERE_16120.
- Pyruvate => Phosphoenolpyruvate. ATP + Pyruvate + Orthophosphate <=> AMP + Phosphoenolpyruvate + Diphosphate (R00206, EC 2.7.9.1). Catalysed by pyruvate, orthophosphate dikinase: ERE_28690.
- 2-Oxoglutarate => Isocitrate. Isocitrate + NADP+ <=> 2-Oxoglutarate + CO2 + NADPH + H+ (R00267, EC 1.1.1.42). Catalysed by isocitrate dehydrogenase: ERE_32290.
- Formate + Tetrahydrofolate => 10-Formyltetrahydrofolate. Tetrahydrofolate + Formate + ATP <=> ADP + Orthophosphate + 10-Formyltetrahydrofolate (R00943, EC 6.3.4.3). Catalysed by formate--tetrahydrofolate ligase: ERE_32390.
- 10-Formyltetrahydrofolate => 5,10-Methenyltetrahydrofolate. 5,10-Methenyltetrahydrofolate + H2O <=> 10-Formyltetrahydrofolate + H+ (R01655, EC 3.5.4.9). Catalysed by methylenetetrahydrofolate dehydrogenase (NADP+) / methenyltetrahydrofolate cyclohydrolase: ERE_32400.
- 5,10-Methenyltetrahydrofolate => 5,10-Methylenetetrahydrofolate. 5,10-Methylenetetrahydrofolate + NADP+ <=> 5,10-Methenyltetrahydrofolate + NADPH (R01220, EC 1.5.1.5). Catalysed by methylenetetrahydrofolate dehydrogenase (NADP+) / methenyltetrahydrofolate cyclohydrolase: ERE_32400.
- 5,10-Methylenetetrahydrofolate => 5-Methyltetrahydrofolate. 5-Methyltetrahydrofolate + NAD+ <=> 5,10-Methylenetetrahydrofolate + NADH + H+ (R07168, EC 1.5.1.54). Catalysed by methylenetetrahydrofolate reductase (NADH): ERE_31150.

[Modules complete in this genome]
- Phosphate acetyltransferase-acetate kinase pathway, acetyl-CoA => acetate (M00579)
